A KEGG organism pathway
Organism: Staphylococcus aureus USA300-ISMMS1 (MRSA) (Prokaryotes > Bacteria > Bacilli > Staphylococcus)
Projected from a reference pathway through KEGG orthologs, so not all of it need apply to this organism.

Reaction sequence 1 (genes listed for only part of it):
(1) D-Galactose <=> alpha-D-Galactose (R10619, EC 5.1.3.3). Catalysed by aldose 1-epimerase: AZ30_12315.
(2) alpha-D-Galactose => alpha-D-Galactose 1-phosphate. Reaction R01092. No gene is listed for this step.
(3) alpha-D-Galactose 1-phosphate + UDP-glucose <=> UDP-alpha-D-galactose + D-Glucose 1-phosphate. Reaction R00955. No gene is listed for this step.
(4) UDP-alpha-D-galactose <=> UDP-glucose. UDP-glucose <=> UDP-alpha-D-galactose (R00291, EC 5.1.3.2). Catalysed by UDP-glucose 4-epimerase: AZ30_00665.

Further reactions:
D-Tagatose 6-phosphate <=> D-Tagatose 1,6-bisphosphate. D-Tagatose 6-phosphate + ATP <=> D-Tagatose 1,6-bisphosphate + ADP (R03236, EC 2.7.1.11, 2.7.1.144). Catalysed by 6-phosphofructokinase 1: AZ30_08605; tagatose 6-phosphate kinase: AZ30_11605.
D-Tagatose 1,6-bisphosphate <=> Glycerone phosphate + D-Glyceraldehyde 3-phosphate (R01069, EC 4.1.2.40). Catalysed by tagatose 1,6-diphosphate aldolase: AZ30_11600.
D-Tagatose 6-phosphate <=> D-Tagatose 1,6-bisphosphate. CTP + D-Tagatose 6-phosphate <=> CDP + D-Tagatose 1,6-bisphosphate (R03237, EC 2.7.1.11). Catalysed by 6-phosphofructokinase 1: AZ30_08605.
D-Tagatose 6-phosphate <=> D-Tagatose 1,6-bisphosphate. UTP + D-Tagatose 6-phosphate <=> UDP + D-Tagatose 1,6-bisphosphate (R03238, EC 2.7.1.11). Catalysed by 6-phosphofructokinase 1: AZ30_08605.
D-Tagatose 6-phosphate <=> D-Tagatose 1,6-bisphosphate. ITP + D-Tagatose 6-phosphate <=> IDP + D-Tagatose 1,6-bisphosphate (R03239, EC 2.7.1.11). Catalysed by 6-phosphofructokinase 1: AZ30_08605.
Galactitol => Galactitol 1-phosphate. Galactitol + Protein N(pi)-phospho-L-histidine <=> Galactitol 1-phosphate + Protein histidine (R05570, EC 2.7.1.200). Catalysed by galactitol PTS system EIIA component: AZ30_01230; galactitol PTS system EIIB component: AZ30_01235; galactitol PTS system EIIC component: gatC (AZ30_01240).
alpha-D-Glucose <=> alpha-D-Glucose 6-phosphate. ATP + alpha-D-Glucose <=> ADP + alpha-D-Glucose 6-phosphate (R01786, EC 2.7.1.2). Catalysed by glucokinase: AZ30_07885.
Lactose => Lactose 6'-phosphate. Protein N(pi)-phospho-L-histidine + Lactose <=> Protein histidine + Lactose 6'-phosphate (R04393, EC 2.7.1.207). Catalysed by lactose PTS system EIIA component: AZ30_11595; lactose PTS system EIICB component: AZ30_11590.
Lactose 6'-phosphate => D-Galactose 6-phosphate. Lactose 6'-phosphate + H2O <=> beta-D-Glucose + D-Galactose 6-phosphate (R03256, EC 3.2.1.85). Catalysed by 6-phospho-beta-galactosidase: AZ30_11585.
D-Galactose 6-phosphate <=> D-Tagatose 6-phosphate (R03240, EC 5.3.1.26). Catalysed by galactose-6-phosphate isomerase: AZ30_11610, AZ30_11615.
Sucrose => D-Glucose + D-Fructose. Sucrose + H2O <=> D-Fructose + D-Glucose (R00801, EC 3.2.1.20, 3.2.1.26). Catalysed by alpha-glucosidase: AZ30_07690; beta-fructofuranosidase: AZ30_10770.
Raffinose => Melibiose. Raffinose + H2O <=> Melibiose + D-Fructose (R02410, EC 3.2.1.26). Catalysed by beta-fructofuranosidase: AZ30_10770.
Stachyose => D-Gal alpha 1->6D-Gal alpha 1->6D-Glucose. Stachyose + H2O <=> D-Gal alpha 1->6D-Gal alpha 1->6D-Glucose + D-Fructose (R03635, EC 3.2.1.26). Catalysed by beta-fructofuranosidase: AZ30_10770.
D-Glucose 1-phosphate <=> UDP-glucose. UTP + D-Glucose 1-phosphate <=> Diphosphate + UDP-glucose (R00289, EC 2.7.7.9). Catalysed by UTP--glucose-1-phosphate uridylyltransferase: AZ30_13105.
D-Glucose 1-phosphate <=> alpha-D-Glucose 6-phosphate (R00959, EC 5.4.2.2). Catalysed by phosphoglucomutase: AZ30_13060.

This pathway is Galactose metabolism - Staphylococcus aureus USA300-ISMMS1 (MRSA).
KEGG pathway saui00052
Class: Metabolism > Carbohydrate metabolism
